A KEGG organism pathway
Organism: Myotis lucifugus (little brown bat) (Eukaryotes > Animals > Mammals > Chiroptera) (part 7 of 14)
The steps and any description are KEGG's general ones. This genome's genes are matched to them by orthology.

## Further reactions
- 2-Oxoglutarate <=> L-Glutamate. L-Glutamate + NADP+ + H2O <=> 2-Oxoglutarate + Ammonia + NADPH + H+ (R00248, EC 1.4.1.3). Catalysed by glutamate dehydrogenase (NAD(P)+): GLUD1 (102420167).
- D-Erythrose 4-phosphate + Glycerone phosphate <=> Sedoheptulose 1,7-bisphosphate. Sedoheptulose 1,7-bisphosphate <=> Glycerone phosphate + D-Erythrose 4-phosphate (R01829, EC 4.1.2.13). Catalysed by fructose-bisphosphate aldolase, class I: ALDOC, ALDOB, ALDOA.
- 3-Methyl-2-oxobutanoic acid <=> L-Valine. L-Valine + 2-Oxoglutarate <=> 3-Methyl-2-oxobutanoic acid + L-Glutamate (R01214, EC 2.6.1.42). Catalysed by branched-chain amino acid aminotransferase: BCAT2, BCAT1.
- (S)-3-Methyl-2-oxopentanoic acid <=> L-Isoleucine. L-Isoleucine + 2-Oxoglutarate <=> (S)-3-Methyl-2-oxopentanoic acid + L-Glutamate (R02199, EC 2.6.1.42). Catalysed by branched-chain amino acid aminotransferase: BCAT2, BCAT1.
- D-Glycerate <=> 2-Phospho-D-glycerate. D-Glycerate + ATP <=> 2-Phospho-D-glycerate + ADP (R08572, EC 2.7.1.165). Catalysed by glycerate 2-kinase: GLYCTK (102420981).
- L-Glutamate <=> L-Glutamyl-tRNA(Glu). tRNA(Glu) + L-Glutamate + ATP <=> L-Glutamyl-tRNA(Glu) + Diphosphate + AMP (R05578, EC 6.1.1.17). Catalysed by glutamyl-tRNA synthetase: EARS2 (102439297); bifunctional glutamyl/prolyl-tRNA synthetase: EPRS1 (102435652).
- Malonyl-[acp] methyl ester <=> 3-Ketoglutaryl-[acp] methyl ester. Malonyl-[acp] methyl ester + Malonyl-[acyl-carrier protein] <=> 3-Ketoglutaryl-[acp] methyl ester + CO2 + Acyl-carrier protein (R10115, EC 2.3.1.179). Catalysed by 3-oxoacyl-[acyl-carrier-protein] synthase II: OXSM.
- Glutaryl-[acp] methyl ester <=> 3-Ketopimeloyl-[acp] methyl ester. Glutaryl-[acp] methyl ester + Malonyl-[acyl-carrier protein] <=> 3-Ketopimeloyl-[acp] methyl ester + CO2 + Acyl-carrier protein (R10119, EC 2.3.1.179). Catalysed by 3-oxoacyl-[acyl-carrier-protein] synthase II: OXSM.
- Dodecanoyl-[acyl-carrier protein] <=> Dodecanoic acid. Dodecanoyl-[acyl-carrier protein] + H2O <=> Acyl-carrier protein + Dodecanoic acid (R04014, EC 3.1.2.21). Catalysed by medium-chain acyl-[acyl-carrier-protein] hydrolase: OLAH (102436487).
- Uridine <=> alpha-D-Ribose 1-phosphate. Uridine + Orthophosphate <=> Uracil + alpha-D-Ribose 1-phosphate (R01876, EC 2.4.2.3). Catalysed by uridine phosphorylase: UPP2 (102434342).
- Riboflavin <=> FMN. ATP + Riboflavin <=> ADP + FMN (R00549, EC 2.7.1.26). Catalysed by riboflavin kinase: RFK (102422659).
- FMN <=> FAD. ATP + FMN <=> Diphosphate + FAD (R00161, EC 2.7.7.2). Catalysed by FAD synthetase: FLAD1 (102429720).
- 5-Methoxy-2-methyl-3-(all-trans-polyprenyl)benzene-1,4-diol <=> 3-Demethylubiquinol. 5-Methoxy-2-methyl-3-(all-trans-polyprenyl)benzene-1,4-diol + Reduced acceptor + Oxygen <=> 3-Demethylubiquinol + Acceptor + H2O (R12067, EC 1.14.99.60). Catalysed by 3-demethoxyubiquinol 3-hydroxylase: COQ7.
- L-Cystathionine <=> L-Homocysteine. L-Cystathionine + H2O <=> L-Homocysteine + Ammonia + Pyruvate (R01286, EC 4.4.1.13). Catalysed by kynurenine---oxoglutarate transaminase / cysteine-S-conjugate beta-lyase / glutamine---phenylpyruvate transaminase: KYAT3 (102422801), KYAT1 (102434568).
- L-Homocysteine <=> L-Methionine. 5-Methyltetrahydrofolate + L-Homocysteine <=> Tetrahydrofolate + L-Methionine (R00946, EC 2.1.1.13). Catalysed by 5-methyltetrahydrofolate--homocysteine methyltransferase: MTR (102431108).
- Cob(II)yrinate a,c diamide <=> Adenosyl cobyrinate a,c diamide. 2 ATP + 2 Cob(II)yrinate a,c diamide + [Reduced NADPH---hemoprotein reductase] <=> 2 Triphosphate + 2 Adenosyl cobyrinate a,c diamide + [Oxidized NADPH---hemoprotein reductase] (R12184, EC 2.5.1.17). Catalysed by cob(I)alamin adenosyltransferase: MMAB (102436541).
- 5-Carboxy-2-pentenoyl-CoA <=> (3S)-3-Hydroxyadipyl-CoA. 5-Carboxy-2-pentenoyl-CoA + H2O <=> (3S)-3-Hydroxyadipyl-CoA (R06942, EC 4.2.1.17). Catalysed by enoyl-CoA hydratase: ECHS1; enoyl-CoA hydratase / 3-hydroxyacyl-CoA dehydrogenase / 3,2-trans-enoyl-CoA isomerase: EHHADH; enoyl-CoA hydratase / long-chain 3-hydroxyacyl-CoA dehydrogenase: 102421232, 102423317.
- (3S)-3-Hydroxyadipyl-CoA <=> 3-Oxoadipyl-CoA. (3S)-3-Hydroxyadipyl-CoA + NAD+ <=> 3-Oxoadipyl-CoA + NADH + H+ (R06941, EC 1.1.1.35). Catalysed by 3-hydroxyacyl-CoA dehydrogenase: HADH; enoyl-CoA hydratase / 3-hydroxyacyl-CoA dehydrogenase / 3,2-trans-enoyl-CoA isomerase: EHHADH.
- D-Fructose 6-phosphate <=> D-Mannose 6-phosphate. D-Mannose 6-phosphate <=> D-Fructose 6-phosphate (R00772, EC 5.3.1.8). Catalysed by mannose-6-phosphate isomerase: MPI (102441713).
- Oxaloacetate <=> L-Aspartate. L-Aspartate + 2-Oxoglutarate <=> Oxaloacetate + L-Glutamate (R00355, EC 2.6.1.1). Catalysed by aspartate aminotransferase, cytoplasmic: GOT1, GOT1L1; aspartate aminotransferase, mitochondrial: GOT2.
- Pyruvate <=> L-Alanine. L-Alanine + 2-Oxoglutarate <=> Pyruvate + L-Glutamate (R00258, EC 2.6.1.2). Catalysed by alanine transaminase: GPT (102417488), GPT2 (102433121).
- L-Glutamate <=> N-Acetyl-L-glutamate. Acetyl-CoA + L-Glutamate <=> CoA + N-Acetyl-L-glutamate (R00259, EC 2.3.1.1). Catalysed by N-acetylglutamate synthase: NAGS (102426917).
- 7,8-Dihydroneopterin 3'-triphosphate <=> 6-Carboxy-5,6,7,8-tetrahydropterin. 7,8-Dihydroneopterin 3'-triphosphate + H2O <=> 6-Carboxy-5,6,7,8-tetrahydropterin + Acetaldehyde + Triphosphate (R09959, EC 4.1.2.50). Catalysed by 6-pyruvoyltetrahydropterin/6-carboxytetrahydropterin synthase: PTS.
- Acetate <=> Acetyl-CoA. ATP + Acetate + CoA <=> AMP + Diphosphate + Acetyl-CoA (R00235, EC 6.2.1.1). Catalysed by acetyl-CoA synthetase: ACSS2 (102432211), ACSS1 (102440624).
- L-Gulonate <=> L-Gulono-1,4-lactone. L-Gulono-1,4-lactone + H2O <=> L-Gulonate (R02933, EC 3.1.1.17). Catalysed by gluconolactonase: RGN (102440728).
- 2-Oxo-3-hydroxy-4-phosphobutanoate <=> O-Phospho-4-hydroxy-L-threonine. O-Phospho-4-hydroxy-L-threonine + 2-Oxoglutarate <=> 2-Oxo-3-hydroxy-4-phosphobutanoate + L-Glutamate (R05085, EC 2.6.1.52). Catalysed by phosphoserine aminotransferase: PSAT1.
- Pyridoxine phosphate <=> Pyridoxal phosphate. Pyridoxine phosphate + Oxygen <=> Hydrogen peroxide + Pyridoxal phosphate (R00278, EC 1.4.3.5). Catalysed by pyridoxamine 5'-phosphate oxidase: PNPO (102443232).
- Thiamin monophosphate <=> Thiamine. Thiamin monophosphate + H2O <=> Thiamine + Orthophosphate (R02135, EC 3.1.3.1, 3.1.3.2). Catalysed by alkaline phosphatase: ALPI, ALPL, 106698914; low molecular weight phosphotyrosine protein phosphatase: ACP1 (102437475).
- Thiamine <=> Thiamin diphosphate. ATP + Thiamine <=> AMP + Thiamin diphosphate (R00619, EC 2.7.6.2). Catalysed by thiamine pyrophosphokinase: TPK1 (102426726).
- L-Tryptophan <=> Tryptamine. L-Tryptophan <=> Tryptamine + CO2 (R00685, EC 4.1.1.105, 4.1.1.28). Catalysed by aromatic-L-amino-acid/L-tryptophan decarboxylase: DDC.
- 2-trans,6-trans-Farnesal <=> Farnesoic acid. 2-trans,6-trans-Farnesal + NAD+ + H2O <=> Farnesoic acid + NADH + H+ (R08146, EC 1.2.1.3). Catalysed by aldehyde dehydrogenase (NAD+): ALDH3A2, ALDH16A1, ALDH1B1, ALDH2.
- L-Threonine <=> 2-Oxobutanoate. L-Threonine <=> 2-Oxobutanoate + Ammonia (R00996, EC 4.3.1.19). Catalysed by L-serine/L-threonine ammonia-lyase: SDS (102436550).
- L-Cystathionine <=> L-Cysteine. L-Cystathionine + H2O <=> L-Cysteine + Ammonia + 2-Oxobutanoate (R01001, EC 4.4.1.1). Catalysed by cystathionine gamma-lyase: 102418273, 102431813.
- L-Tyrosine <=> Tyramine. L-Tyrosine <=> Tyramine + CO2 (R00736, EC 4.1.1.28). Catalysed by aromatic-L-amino-acid/L-tryptophan decarboxylase: DDC.
- Ammonia <=> L-Glutamine. ATP + L-Glutamate + Ammonia <=> ADP + Orthophosphate + L-Glutamine (R00253, EC 6.3.1.2). Catalysed by glutamine synthetase: GLUL (102434487).
- (2R)-3-Sulfolactate <=> 3-Sulfopyruvate. (2R)-3-Sulfolactate + NAD+ <=> 3-Sulfopyruvate + NADH + H+ (R07136, EC 1.1.1.37). Catalysed by malate dehydrogenase: MDH1; malate dehydrogenase: MDH2.
- N-Acetylornithine <=> L-Ornithine. N-Acetylornithine + H2O <=> Acetate + L-Ornithine (R00669, EC 3.5.1.14). Catalysed by aminoacylase: ACY1 (102430285).
- L-Aspartate <=> beta-Alanine. L-Aspartate <=> beta-Alanine + CO2 (R00489, EC 4.1.1.11, 4.1.1.15). Catalysed by glutamate decarboxylase: GAD1, GAD2; sulfinoalanine decarboxylase / aspartate 1-decarboxylase: GADL1 (102420323), CSAD (102443217).
- (GalNAc)2 (GlcA)1 (LIdoA)1 (S)3 <=> (GalNAc)2 (GlcA)1 (LIdoA)1 (S)2. G13041 + H2O <=> G13042 + Sulfate (R07821, EC 3.1.6.13). Catalysed by iduronate 2-sulfatase: IDS.
- Acetoacetate <=> (R)-3-Hydroxybutanoate. (R)-3-Hydroxybutanoate + NAD+ <=> Acetoacetate + NADH + H+ (R01361, EC 1.1.1.30). Catalysed by 3-hydroxybutyrate dehydrogenase: BDH1 (102439610).
- Sarcosine <=> Glycine. Sarcosine + H2O + Oxygen <=> Glycine + Formaldehyde + Hydrogen peroxide (R00610, EC 1.5.3.1). Catalysed by sarcosine oxidase / L-pipecolate oxidase: PIPOX (102434938).
- L-Serine <=> Pyruvate. L-Serine <=> Pyruvate + Ammonia (R00220, EC 4.3.1.17, 4.3.1.19). Catalysed by L-serine/L-threonine ammonia-lyase: SDS.
- Spermine <=> 3-Aminopropanal. Spermine + Oxygen + H2O <=> Spermidine + 3-Aminopropanal + Hydrogen peroxide (R09076, EC 1.5.3.16). Catalysed by spermine oxidase: SMOX (102441538).
- 3-Aminopropanal <=> beta-Alanine. 3-Aminopropanal + NAD+ + H2O <=> beta-Alanine + NADH + H+ (R00904, EC 1.2.1.3, 1.2.1.5). Catalysed by aldehyde dehydrogenase (NAD+): ALDH3A2, ALDH16A1, ALDH1B1, ALDH2; aldehyde dehydrogenase (NAD(P)+): ALDH3B1 (102425193), 102435374, 102440748; aldehyde dehydrogenase family 9 member A1: ALDH9A1; aldehyde dehydrogenase family 7 member A1: ALDH7A1.
- Caffeine <=> 1,7-Dimethylxanthine. Caffeine + NADPH + Oxygen + H+ <=> 1,7-Dimethylxanthine + NADP+ + Formaldehyde + H2O (R07939, EC 1.14.14.1). Catalysed by cytochrome P450 family 1 subfamily A2: 102437484.
- dTDP-glucose <=> dTDP-4-oxo-6-deoxy-D-glucose. dTDP-glucose <=> dTDP-4-oxo-6-deoxy-D-glucose + H2O (R06513, EC 4.2.1.46). Catalysed by dTDP-glucose 4,6-dehydratase: TGDS (102437282).
- N-Acetyl-alpha-D-galactosamine 1-phosphate <=> UDP-N-acetyl-D-galactosamine. UTP + N-Acetyl-alpha-D-galactosamine 1-phosphate <=> Diphosphate + UDP-N-acetyl-D-galactosamine (R10183, EC 2.7.7.83). Catalysed by UDP-N-acetylglucosamine/UDP-N-acetylgalactosamine diphosphorylase: UAP1.
- Glycerone <=> Glycerone phosphate. ATP + Glycerone <=> ADP + Glycerone phosphate (R01011, EC 2.7.1.29). Catalysed by triose/dihydroxyacetone kinase / FAD-AMP lyase (cyclizing): TKFC (102432614).
- L-Arginine <=> Agmatine. L-Arginine <=> Agmatine + CO2 (R00566, EC 4.1.1.19). Catalysed by arginine decarboxylase: AZIN2 (102420352).
- (S)-Malate <=> Pyruvate + CO2. (S)-Malate + NADP+ <=> Pyruvate + CO2 + NADPH + H+ (R00216, EC 1.1.1.40). Catalysed by malate dehydrogenase (oxaloacetate-decarboxylating)(NADP+): ME1 (102420976), ME3 (102433778).
- Sulfate <=> Adenylyl sulfate. ATP + Sulfate <=> Diphosphate + Adenylyl sulfate (R00529, EC 2.7.7.4). Catalysed by 3'-phosphoadenosine 5'-phosphosulfate synthase: PAPSS2 (102433995), PAPSS1 (102440925).
- Adenylyl sulfate <=> 3'-Phosphoadenylyl sulfate. ATP + Adenylyl sulfate <=> ADP + 3'-Phosphoadenylyl sulfate (R00509, EC 2.7.1.25). Catalysed by 3'-phosphoadenosine 5'-phosphosulfate synthase: PAPSS2, PAPSS1.
- 2,5-Dioxopentanoate <=> 2-Oxoglutarate. 2,5-Dioxopentanoate + NADP+ + H2O <=> 2-Oxoglutarate + NADPH + H+ (R00264, EC 1.2.1.3). Catalysed by aldehyde dehydrogenase (NAD+): ALDH3A2, ALDH16A1, ALDH1B1, ALDH2.
- Phenylpyruvate <=> L-Phenylalanine. L-Phenylalanine + 2-Oxoglutarate <=> Phenylpyruvate + L-Glutamate (R00694, EC 2.6.1.1, 2.6.1.5). Catalysed by tyrosine aminotransferase: TAT; aspartate aminotransferase, cytoplasmic: GOT1, GOT1L1; aspartate aminotransferase, mitochondrial: GOT2.
- L-Glutamate 5-semialdehyde <=> L-Glutamate. L-Glutamate 5-semialdehyde + NADP+ + H2O <=> L-Glutamate + NADPH + H+ (R13148, EC 1.2.1.88). Catalysed by 1-pyrroline-5-carboxylate dehydrogenase: 102428056, 102429291.
- D-Mannose 6-phosphate <=> 3-Deoxy-D-glycero-D-galacto-non-2-ulopyranosonate 9-phosphate. Phosphoenolpyruvate + D-Mannose 6-phosphate + H2O <=> 3-Deoxy-D-glycero-D-galacto-non-2-ulopyranosonate 9-phosphate + Orthophosphate (R11439, EC 2.5.1.132). Catalysed by sialic acid synthase: NANS.
- 3-Deoxy-D-glycero-D-galacto-non-2-ulopyranosonate <=> CMP-3-deoxy-D-glycero-D-galacto-non-2-ulopyranosonate. CTP + 3-Deoxy-D-glycero-D-galacto-non-2-ulopyranosonate <=> Diphosphate + CMP-3-deoxy-D-glycero-D-galacto-non-2-ulopyranosonate (R11441, EC 2.7.7.92). Catalysed by N-acylneuraminate/3-deoxy-D-glycero-D-galacto-nononate cytidylyltransferase: CMAS.
- UDP-glucuronate <=> UDP-D-xylose. UDP-glucuronate <=> UDP-D-xylose + CO2 (R01384, EC 4.1.1.35). Catalysed by UDP-glucuronate decarboxylase: UXS1 (102423844).
- myo-Inositol <=> D-Glucuronate. myo-Inositol + Oxygen <=> D-Glucuronate + H2O (R01184, EC 1.13.99.1). Catalysed by inositol oxygenase: MIOX (102428143).
- N-Acetyl-D-glucosamine <=> N-Acetyl-D-glucosamine 6-phosphate. ATP + N-Acetyl-D-glucosamine <=> ADP + N-Acetyl-D-glucosamine 6-phosphate (R01201, EC 2.7.1.59). Catalysed by N-acetylglucosamine kinase: NAGK (102424793).
- L-Ornithine <=> Putrescine. L-Ornithine <=> Putrescine + CO2 (R00670, EC 4.1.1.17). Catalysed by ornithine decarboxylase: ODC1 (102427481), 102435504, 102437070, 102438571, 102438869, 102439533, 111823269.
- Globotriaosylceramide <=> Globoside. UDP-N-acetyl-D-galactosamine + Globotriaosylceramide <=> UDP + Globoside (R05962, EC 2.4.1.79). Catalysed by galactosylgalactosylglucosylceramide beta-D-acetylgalactosaminyltransferase: 102437524, B3GALNT1 (102439809).
- Lc3Cer <=> Paragloboside. UDP-D-galactose + Lc3Cer <=> UDP + Paragloboside (R05977, EC 2.4.1.275, 2.4.1.-). Catalysed by beta-1,4-galactosyltransferase 1: B4GALT1; beta-1,4-galactosyltransferase 2: B4GALT2; beta-1,4-galactosyltransferase 3: B4GALT3; beta-1,4-galactosyltransferase 4: B4GALT4 (102424615).
- Hexadecanoic acid <=> Palmitoyl-CoA. ATP + Hexadecanoic acid + CoA <=> AMP + Palmitoyl-CoA + Diphosphate (R01280, EC 6.2.1.3). Catalysed by long-chain-fatty-acid---CoA ligase: ACSL5 (102426690), ACSL6 (102427269), ACSL1 (102437099), ACSL3 (102439168), ACSL4 (102443032); long-chain-fatty-acid---CoA ligase: ACSBG1 (102421765), ACSBG2 (102440226).
- Ubiquinone + NADH + H+ => Ubiquinol + NAD+. Ubiquinone + NADH + H+ + 4 H+ <=> Ubiquinol + NAD+ + 4 H+ (R11945, EC 7.1.1.2). Catalysed by NADH-ubiquinone oxidoreductase chain 1: ND1 (27214809); NADH-ubiquinone oxidoreductase chain 2: ND2 (27214812); NADH-ubiquinone oxidoreductase chain 3: ND3 (27214821); NADH-ubiquinone oxidoreductase chain 4: ND4 (27214799); NADH-ubiquinone oxidoreductase chain 4L: ND4L (27214822); NADH-ubiquinone oxidoreductase chain 5: ND5 (27214825); NADH-ubiquinone oxidoreductase chain 6: ND6 (27214801); NADH dehydrogenase (ubiquinone) Fe-S protein 1: NDUFS1 (102424238); NADH dehydrogenase (ubiquinone) Fe-S protein 2: NDUFS2 (102424038); NADH dehydrogenase (ubiquinone) Fe-S protein 3: NDUFS3 (102417405); NADH dehydrogenase (ubiquinone) Fe-S protein 7: NDUFS7 (102423828); NADH dehydrogenase (ubiquinone) Fe-S protein 8: NDUFS8 (102424870); NADH dehydrogenase (ubiquinone) flavoprotein 1: NDUFV1 (102426339); NADH dehydrogenase (ubiquinone) flavoprotein 2: NDUFV2 (102423274).
- Ubiquinone + Succinate <=> Ubiquinol + Fumarate (R13223, EC 1.3.5.1). Catalysed by succinate dehydrogenase (ubiquinone) flavoprotein subunit: SDHA; succinate dehydrogenase (ubiquinone) iron-sulfur subunit: 102433653.
- D-Ribose 5-phosphate <=> 5-Phospho-alpha-D-ribose 1-diphosphate. ATP + D-Ribose 5-phosphate <=> AMP + 5-Phospho-alpha-D-ribose 1-diphosphate (R01049, EC 2.7.6.1). Catalysed by ribose-phosphate pyrophosphokinase: 102424322, PRPS1 (102424552), 102437276.
- (Glc)3 (GlcNAc)2 (Man)9 (PP-Dol)1 + Protein asparagine <=> Dolichyl diphosphate + (Glc)3 (GlcNAc)2 (Man)9 (Asn)1. Protein asparagine + G00008 <=> Dolichyl diphosphate + G00009 (R05976, EC 2.4.99.18). Catalysed by dolichyl-diphosphooligosaccharide---protein glycosyltransferase subunit 4: OST4 (102436387); dolichyl-diphosphooligosaccharide---protein glycosyltransferase: STT3B (102419069), STT3A (102437127); dolichyl-diphosphooligosaccharide---protein glycosyltransferase subunit 1 (ribophorin I): RPN1 (102429503); dolichyl-diphosphooligosaccharide---protein glycosyltransferase subunit 2 (ribophorin II): RPN2 (102428695); dolichyl-diphosphooligosaccharide---protein glycosyltransferase subunit DAD1/OST2: DAD1 (102429327); dolichyl-diphosphooligosaccharide---protein glycosyltransferase subunit DDOST/WBP1: DDOST (102433681).
- ADP + Orthophosphate <=> ATP + H2O. ATP + H2O <=> ADP + Orthophosphate (R00086, EC 3.6.1.15, 3.6.1.5). Catalysed by apyrase: ENTPD1 (102437086), ENTPD3 (102442174); nucleoside-triphosphatase: NTPCR (102426154).
- Malonyl-[acyl-carrier protein] + Hexadecanoyl-[acp] <=> 3-Oxostearoyl-[acp]. Hexadecanoyl-[acp] + Malonyl-[acyl-carrier protein] <=> 3-Oxostearoyl-[acp] + Acyl-carrier protein + CO2 (R07762, EC 2.3.1.179, 2.3.1.199). Catalysed by 3-oxoacyl-[acyl-carrier-protein] synthase II: OXSM; elongation of very long chain fatty acids protein 6: ELOVL6 (102423146).
- Octanoyl-[acp] <=> Octanoic acid. Octanoyl-[acp] + H2O <=> Acyl-carrier protein + Octanoic acid (R08157, EC 3.1.2.21). Catalysed by medium-chain acyl-[acyl-carrier-protein] hydrolase: OLAH.
- Decanoyl-[acp] <=> Decanoic acid. Decanoyl-[acp] + H2O <=> Acyl-carrier protein + Decanoic acid (R08158, EC 3.1.2.21). Catalysed by medium-chain acyl-[acyl-carrier-protein] hydrolase: OLAH.
- Hexadecanoic acid <=> Palmitoyl-CoA. Palmitoyl-CoA + H2O <=> CoA + Hexadecanoic acid (R01274, EC 3.1.2.2, 3.1.2.22). Catalysed by acyl-coenzyme A thioesterase 1/2/4: 102440418, ACOT4 (102441032); palmitoyl-protein thioesterase: PPT2 (102429657), PPT1 (102439449); acyl-coenzyme A thioesterase 7: ACOT7 (102421351).
- Palmitoyl-CoA + Retinol <=> CoA + Retinyl palmitate (R02367, EC 2.3.1.76). Catalysed by diacylglycerol O-acyltransferase 1: DGAT1; diacylglycerol O-acyltransferase 2-like protein 4: AWAT2 (102435686).
- Links Retinyl palmitate and Hexadecanoic acid + Retinol. Retinyl palmitate + H2O <=> Retinol + Hexadecanoic acid (R02368, EC 3.1.1.-). Catalysed by patatin-like phospholipase domain-containing protein 4: PNPLA4 (102439858).
- Retinol <=> Retinal. Retinol + NAD+ <=> Retinal + NADH + H+ (R02124, EC 1.1.1.1, 1.1.1.105). Catalysed by S-(hydroxymethyl)glutathione dehydrogenase / alcohol dehydrogenase: 102430550; retinol dehydrogenase / 3alpha-hydroxysteroid dehydrogenase: DHRS9; alcohol dehydrogenase 1/7: ADH7 (102428732), 102429328, 102434954, 102439638; alcohol dehydrogenase 6: 102429627; alcohol dehydrogenase 4: 102429939, 102430244; all-trans-retinol dehydrogenase (NAD+): SDR16C5 (102432383); dehydrogenase/reductase SDR family member 7C: DHRS7C (102435050).
- Retinal <=> beta-Carotene. beta-Carotene + Oxygen <=> 2 Retinal (R00032, EC 1.13.11.63). Catalysed by beta-carotene 15,15'-dioxygenase: BCO1 (102421551).
- Retinal <=> Retinoate. Retinal + NAD+ + H2O <=> Retinoate + NADH + H+ (R02123, EC 1.2.1.36). Catalysed by retinal dehydrogenase: ALDH1A1 (102419279), ALDH1A3 (102427395), ALDH1A2 (102431439).
- Retinoate <=> all-trans-4-Hydroxyretinoic acid. Retinoate + [Reduced NADPH---hemoprotein reductase] + Oxygen <=> all-trans-4-Hydroxyretinoic acid + [Oxidized NADPH---hemoprotein reductase] + H2O (R08392, EC 1.14.14.1, 1.14.14.-). Catalysed by cytochrome P450 family 1 subfamily A1: 102437172; cytochrome P450 family 1 subfamily A2: 102437484; cytochrome P450 family 2 subfamily A: 102424871, 102433823; cytochrome P450 family 2 subfamily B: 102434131, 102434449; cytochrome P450 family 2 subfamily C: 102425332, 102439008, 102439973; cytochrome P450 family 2 subfamily S1: 102434760; cytochrome P450 family 3 subfamily A: 102432141, 102432464, 111827801; cytochrome P450 family 26 subfamily A: 102418022; cytochrome P450 family 26 subfamily B: 102418060; cytochrome P450 family 26 subfamily C: 102418347.
- Retinal <=> Retinoate. Retinal + Oxygen + H2O <=> Retinoate + Hydrogen peroxide (R02125, EC 1.2.3.1). Catalysed by aldehyde oxidase: 102432042, 102432361, AOX1 (102434556).
- Links Retinol and Retinyl ester. Acyl-CoA + Retinol <=> CoA + Retinyl ester (R02366, EC 2.3.1.76). Catalysed by diacylglycerol O-acyltransferase 1: DGAT1; diacylglycerol O-acyltransferase 2-like protein 4: AWAT2.
- Links Retinyl ester and 11-cis-Retinol. Retinyl ester + H2O <=> 11-cis-Retinol + Fatty acid (R08388, EC 3.1.1.64). Catalysed by retinoid isomerohydrolase / lutein isomerase: RPE65 (102428728).
- 11-cis-Retinol <=> 11-cis-Retinyl palmitate. Palmitoyl-CoA + 11-cis-Retinol <=> CoA + 11-cis-Retinyl palmitate (R08381, EC 2.3.1.76). Catalysed by diacylglycerol O-acyltransferase 1: DGAT1.
- 11-cis-Retinol <=> 11-cis-Retinyl palmitate. Palmitoylphosphatidylcholine + 11-cis-Retinol <=> 11-cis-Retinyl palmitate + 2-Acyl-sn-glycero-3-phosphocholine (R08389, EC 2.3.1.135). Catalysed by phosphatidylcholine-retinol O-acyltransferase: LRAT (102427893).
- Retinol <=> Retinal. Retinol + NADP+ <=> Retinal + NADPH + H+ (R08379, EC 1.1.1.300, 1.1.1.-). Catalysed by short-chain dehydrogenase/reductase 3: DHRS3 (102417911); dehydrogenase/reductase SDR family member 4: 102431416; retinol dehydrogenase 8: RDH8 (102442110); retinol dehydrogenase 10: RDH10 (102436436); retinol dehydrogenase 11: RDH11 (102431160); retinol dehydrogenase 12: RDH12 (102431476); retinol dehydrogenase 13: RDH13 (102440665).
- Links Retinol and Retinyl ester. Phosphatidylcholine + Retinol <=> 2-Acyl-sn-glycero-3-phosphocholine + Retinyl ester (R08387, EC 2.3.1.135). Catalysed by phosphatidylcholine-retinol O-acyltransferase: LRAT.
- CoA <=> Acyl-carrier protein. CoA + Apo-[acyl-carrier protein] <=> Adenosine 3',5'-bisphosphate + Acyl-carrier protein (R01625, EC 2.7.8.-). Catalysed by 4'-phosphopantetheinyl transferase: AASDHPPT (102429730).
- Pantetheine 4'-phosphate <=> Dephospho-CoA. Dephospho-CoA + H2O <=> Pantetheine 4'-phosphate + AMP (R03036, EC 3.6.1.9). Catalysed by ectonucleotide pyrophosphatase/phosphodiesterase family member 1/3: ENPP1 (102427592), ENPP3 (102442736).
- Malonyl-CoA <=> Very-long-chain 3-oxoacyl-CoA. Very-long-chain acyl-CoA + Malonyl-CoA <=> Very-long-chain 3-oxoacyl-CoA + CO2 + CoA (R10825, EC 2.3.1.199). Catalysed by elongation of very long chain fatty acids protein 6: ELOVL6; elongation of very long chain fatty acids protein 2: ELOVL2 (102423696); elongation of very long chain fatty acids protein 5: ELOVL5 (102432747); elongation of very long chain fatty acids protein 1: ELOVL1 (102420636); elongation of very long chain fatty acids protein 3: ELOVL3 (102436284); elongation of very long chain fatty acids protein 4: ELOVL4 (102430517); elongation of very long chain fatty acids protein 7: ELOVL7 (102442914).
- Acetoacetyl-CoA <=> Acetoacetate. Succinyl-CoA + Acetoacetate <=> Succinate + Acetoacetyl-CoA (R00410, EC 2.8.3.5). Catalysed by 3-oxoacid CoA-transferase: OXCT1 (102419822).
- 3alpha,7alpha-Dihydroxy-5beta-cholestane <=> 3alpha,7alpha,12alpha-Trihydroxy-5beta-cholestane. 3alpha,7alpha-Dihydroxy-5beta-cholestane + [Reduced NADPH---hemoprotein reductase] + Oxygen <=> 3alpha,7alpha,12alpha-Trihydroxy-5beta-cholestane + [Oxidized NADPH---hemoprotein reductase] + H2O (R07204, EC 1.14.14.139). Catalysed by sterol 12-alpha-hydroxylase: 102440551.
- Chenodeoxycholoyl-CoA <=> Chenodeoxycholate. Chenodeoxycholoyl-CoA + AMP + Diphosphate <=> Chenodeoxycholate + CoA + ATP (R08743, EC 6.2.1.7). Catalysed by solute carrier family 27 (fatty acid transporter), member 5: SLC27A5.
- Episterol <=> 5,7,24(28)-Ergostatrienol. Episterol + 2 Ferrocytochrome b5 + Oxygen + 2 H+ <=> 5,7,24(28)-Ergostatrienol + 2 Ferricytochrome b5 + 2 H2O (R07505). Catalysed by Delta7-sterol 5-desaturase: SC5D.
- 24-Methylenecholesterol <=> 24-epi-Campesterol. 24-Methylenecholesterol + NADPH + H+ <=> 24-epi-Campesterol + NADP+ (R11096, EC 1.3.1.-). Catalysed by Delta24-sterol reductase: DHCR24.
- beta-Alanine <=> beta-Alanyl-L-lysine. ATP + L-Lysine + beta-Alanine <=> ADP + Orthophosphate + beta-Alanyl-L-lysine (R00910, EC 6.3.2.11). Catalysed by carnosine synthase: CARNS1 (102436930).
- beta-Alanine <=> Carnosine. ATP + L-Histidine + beta-Alanine <=> ADP + Orthophosphate + Carnosine (R01164, EC 6.3.2.11). Catalysed by carnosine synthase: CARNS1.
- Carnosine <=> beta-Alanyl-N(pi)-methyl-L-histidine. S-Adenosyl-L-methionine + Carnosine <=> S-Adenosyl-L-homocysteine + beta-Alanyl-N(pi)-methyl-L-histidine (R02144, EC 2.1.1.22). Catalysed by carnosine N-methyltransferase: CARNMT1 (102421249).
- beta-Alanine <=> Carnosine. Carnosine + H2O <=> beta-Alanine + L-Histidine (R01166, EC 3.4.13.18, 3.4.13.20). Catalysed by beta-Ala-His dipeptidase: CNDP1 (102441425); cytosolic nonspecific dipeptidase: CNDP2 (102441120).
- beta-Alanine + N(pi)-Methyl-L-histidine <=> beta-Alanyl-N(pi)-methyl-L-histidine. ATP + N(pi)-Methyl-L-histidine + beta-Alanine <=> ADP + Orthophosphate + beta-Alanyl-N(pi)-methyl-L-histidine (R03286, EC 6.3.2.11). Catalysed by carnosine synthase: CARNS1.
- beta-Alanine + N(pi)-Methyl-L-histidine <=> beta-Alanyl-N(pi)-methyl-L-histidine. beta-Alanyl-N(pi)-methyl-L-histidine + H2O <=> beta-Alanine + N(pi)-Methyl-L-histidine (R03288, EC 3.4.13.20). Catalysed by beta-Ala-His dipeptidase: CNDP1.
- 3-Oxopropanoate <=> beta-Alanine. beta-Alanine + 2-Oxoglutarate <=> 3-Oxopropanoate + L-Glutamate (R00908, EC 2.6.1.19). Catalysed by 4-aminobutyrate aminotransferase / (S)-3-amino-2-methylpropionate transaminase: ABAT.
- Propanoyl-CoA <=> (S)-Methylmalonyl-CoA. (S)-Methylmalonyl-CoA <=> Propanoyl-CoA + CO2 (R00923, EC 4.1.1.-). Catalysed by ethylmalonyl-CoA/methylmalonyl-CoA decarboxylase: ECHDC1 (102425047).
- Methylmalonate <=> (R)-Methylmalonyl-CoA. Methylmalonate + CoA + ATP <=> (R)-Methylmalonyl-CoA + AMP + Diphosphate (R03383, EC 6.2.1.-). Catalysed by malonyl-CoA/methylmalonyl-CoA synthetase: ACSF3 (102430343).
- Propanoyl-CoA <=> 2-Methylacetoacetyl-CoA. Propanoyl-CoA + Acetyl-CoA <=> CoA + 2-Methylacetoacetyl-CoA (R00927, EC 2.3.1.16). Catalysed by acetyl-CoA acyltransferase 2: ACAA2; acetyl-CoA acyltransferase: HADHB; acetyl-CoA acyltransferase 1: ACAA1.
- Propanoyl-CoA <=> Enzyme N6-(S-propyldihydrolipoyl)lysine. Propanoyl-CoA + Enzyme N6-(dihydrolipoyl)lysine <=> CoA + Enzyme N6-(S-propyldihydrolipoyl)lysine (R10998, EC 2.3.1.168). Catalysed by 2-oxoisovalerate dehydrogenase E2 component (dihydrolipoyl transacylase): DBT.
- 2,5-Dichloro-4-oxohex-2-enedioate <=> 2,5-Dichloro-carboxymethylenebut-2-en-4-olide. 2,5-Dichloro-carboxymethylenebut-2-en-4-olide + H2O <=> 2,5-Dichloro-4-oxohex-2-enedioate (R06835, EC 3.1.1.45). Catalysed by carboxymethylenebutenolidase: CMBL (102441751).
- L-Glutamate <=> L-Glutamine. L-Glutamine + H2O <=> L-Glutamate + Ammonia (R00256, EC 3.5.1.2, 6.3.5.5). Catalysed by glutaminase: GLS2 (102428292), GLS (102428641); carbamoyl-phosphate synthase / aspartate carbamoyltransferase / dihydroorotase: CAD.
- 2-Oxoglutaramate <=> 2-Oxoglutarate. 2-Oxoglutaramate + H2O <=> 2-Oxoglutarate + Ammonia (R00269, EC 3.5.1.3). Catalysed by omega-amidase: 102427670, 102432553.
- L-Glutamate <=> (S)-1-Pyrroline-5-carboxylate. (S)-1-Pyrroline-5-carboxylate + NAD+ + 2 H2O <=> L-Glutamate + NADH + H+ (R00707, EC 1.2.1.88). Catalysed by 1-pyrroline-5-carboxylate dehydrogenase: 102428056, 102429291.
- 2-Oxoglutarate <=> L-Glutamate. L-Glutamate + NAD+ + H2O <=> 2-Oxoglutarate + Ammonia + NADH + H+ (R00243, EC 1.4.1.3). Catalysed by glutamate dehydrogenase (NAD(P)+): GLUD1.
- Glycine + 2-Oxoglutarate <=> Glyoxylate + L-Glutamate. Glycine + H2O + Oxygen <=> Glyoxylate + Ammonia + Hydrogen peroxide (R00366, EC 1.4.3.3). Catalysed by D-amino-acid oxidase: DAO (102432979).
- Glyoxylate <=> Glycolate. Glycolate + NADP+ <=> Glyoxylate + NADPH + H+ (R00465, EC 1.1.1.79). Catalysed by glyoxylate/hydroxypyruvate reductase: GRHPR.

The pathway described above: Metabolic pathways - Myotis lucifugus (little brown bat)
KEGG pathway mlf01100
